Cardiolipin Biosynthesis CL(16:1(9Z)/22:6(4Z,7Z,10Z,13Z,16Z,19Z)/22:5(4Z,7Z,10Z,13Z,16Z)/18:1(9Z)) (SMP0211804)

Organism: Homo sapiens
Category: Metabolite Pathway / Metabolic

Summary
Cardiolipin (CL) is an important component of the inner mitochondrial membrane where it constitutes about 20% of the total lipid composition. It is essential for the optimal function of numerous enzymes that are involved in mitochondrial energy metabolism (Wikipedia). Cardiolipin biosynthesis occurs mainly in the mitochondria, but there also exists an alternative synthesis route for CDP-diacylglycerol that takes place in the endoplasmic reticulum. This second route may supplement this pathway. All membrane-localized enzymes are coloured dark green in the image. First, dihydroxyacetone phosphate (or glycerone phosphate) from glycolysis is used by the cytosolic enzyme glycerol-3-phosphate dehydrogenase [NAD(+)] to synthesize sn-glycerol 3-phosphate. Second, the mitochondrial outer membrane enzyme glycerol-3-phosphate acyltransferase esterifies an acyl-group to the sn-1 position of sn-glycerol 3-phosphate to form 1-acyl-sn-glycerol 3-phosphate (lysophosphatidic acid or LPA). Third, the enzyme 1-acyl-sn-glycerol-3-phosphate acyltransferase converts LPA into phosphatidic acid (PA or 1,2-diacyl-sn-glycerol 3-phosphate) by esterifying an acyl-group to the sn-2 position of the glycerol backbone. PA is then transferred to the inner mitochondrial membrane to continue cardiolipin synthesis. Fourth, magnesium-dependent phosphatidate cytidylyltransferase catalyzes the conversion of PA into CDP-diacylglycerol. Fifth, CDP-diacylglycerol--glycerol-3-phosphate 3-phosphatidyltransferase synthesizes phosphatidylglycerophosphate (PGP). Sixth, phosphatidylglycerophosphatase and protein-tyrosine phosphatase dephosphorylates PGP to form phosphatidylglycerol (PG). Last, cardiolipin synthase catalyzes the synthesis of cardiolipin by transferring a phosphatidyl group from a second CDP-diacylglycerol to PG. It requires a divalent metal cation cofactor.

Proteins
Glycerol-3-phosphate dehydrogenase [NAD(+)], cytoplasmic (GPD1, P21695); 1-Acyl-sn-glycerol-3-phosphate acyltransferase epsilon (AGPAT5, Q9NUQ2); Phosphatidate cytidylyltransferase 2 (CDS2, O95674); CDP-diacylglycerol--glycerol-3-phosphate 3-phosphatidyltransferase, mitochondrial (PGS1, Q32NB8); Phosphatidylglycerophosphatase and protein-tyrosine phosphatase 1 (PTPMT1, Q8WUK0); Cardiolipin synthase (CRLS1, Q9UJA2); Glycerol-3-phosphate acyltransferase

Genes in the diagram
GPAM

Metabolites
CDP-DG(16:1(9Z)/22:6(4Z,7Z,10Z,13Z,16Z,19Z)); CDP-DG(22:5(4Z,7Z,10Z,13Z,16Z)/18:1(9Z)); Coenzyme A; Cytidine monophosphate; Cytidine triphosphate; Dihydroxyacetone phosphate; Docosahexaenoyl-CoA; Glycerol 3-phosphate; Hydrogen Ion; LysoPA(16:1(9Z)/0:0); NAD; NADH; PA(16:1(9Z)/22:6(4Z,7Z,10Z,13Z,16Z,19Z)); PG(16:0/16:0); PGP(16:1(9Z)/22:6(4Z,7Z,10Z,13Z,16Z,19Z)); Phosphate; Pyrophosphate; Water

Reactions among these elements
1. Dihydroxyacetone phosphate + NADH => Glycerol 3-phosphate + NAD; enzyme: Glycerol-3-phosphate dehydrogenase [NAD(+)], cytoplasmic (GPD1)
2. LysoPA(16:1(9Z)/0:0) + Docosahexaenoyl-CoA => PA(16:1(9Z)/22:6(4Z,7Z,10Z,13Z,16Z,19Z)) + Coenzyme A; enzyme: 1-Acyl-sn-glycerol-3-phosphate acyltransferase epsilon (AGPAT5)
3. Cytidine triphosphate + PA(16:1(9Z)/22:6(4Z,7Z,10Z,13Z,16Z,19Z)) => Pyrophosphate + CDP-DG(16:1(9Z)/22:6(4Z,7Z,10Z,13Z,16Z,19Z)); enzyme: Phosphatidate cytidylyltransferase 2 (CDS2)
4. CDP-DG(16:1(9Z)/22:6(4Z,7Z,10Z,13Z,16Z,19Z)) + Glycerol 3-phosphate => PGP(16:1(9Z)/22:6(4Z,7Z,10Z,13Z,16Z,19Z)) + Cytidine monophosphate; enzyme: CDP-diacylglycerol--glycerol-3-phosphate 3-phosphatidyltransferase, mitochondrial (PGS1)

References
PMID 16678169, PMID 21173190, PMID 22409430, PMID 18238778, PMID 24549054, PMID 7772607, PMID 14702039, PMID 17974005